Path2Models BMID000000141123: genome-scale metabolic model of Geobacillus sp. (strain C56-T3)
Generated automatically from KEGG and MetaCyc with the SuBliMinaL Toolbox for the Path2Models project (PMID 24180668). The file also holds 1851 placeholder transport steps without genes, one for each metabolite, which are not listed.

The model has 1946 reactions, 3637 metabolites and 1490 genes. Metabolites by compartment: intracellular 1802, extracellular 1802, biomass 33.
The model assigns no subsystems; reactions are grouped by the KEGG pathway of their KEGG reaction, so a group may be only a fragment of its pathway. Arrows are two-way because the pipeline did not curate directions.

Subsystems (reactions, genes):
- Reactions with no subsystem: 715, 502
- Purine metabolism: 94, 113
- Pyrimidine metabolism: 75, 82
- Arginine and proline metabolism: 52, 100
- Porphyrin and chlorophyll metabolism: 49, 63
- Cysteine and methionine metabolism: 47, 57
- Glycolysis / Gluconeogenesis: 46, 98
- Pyruvate metabolism: 44, 96
- Fatty acid biosynthesis: 43, 23
- Amino sugar and nucleotide sugar metabolism: 36, 59
- Valine, leucine and isoleucine degradation: 34, 49
- Glycine, serine and threonine metabolism: 33, 61
- Glyoxylate and dicarboxylate metabolism: 32, 54
- Carbon fixation pathways in prokaryotes: 31, 85
- Fatty acid degradation: 31, 50
- Phenylalanine, tyrosine and tryptophan biosynthesis: 29, 37
- Folate biosynthesis: 29, 27
- Alanine, aspartate and glutamate metabolism: 28, 54
- One carbon pool by folate: 28, 25
- Methane metabolism: 27, 58
- Pentose phosphate pathway: 26, 46
- Citrate cycle (TCA cycle): 26, 47
- Nitrogen metabolism: 26, 41
- Aminoacyl-tRNA biosynthesis: 26, 48
- Fatty acid elongation: 25, 26
- Butanoate metabolism: 24, 57
- Valine, leucine and isoleucine biosynthesis: 24, 24
- Carbon fixation in photosynthetic organisms: 23, 34
- Tyrosine metabolism: 23, 19
- Phenylalanine metabolism: 23, 51
- Propanoate metabolism: 22, 32
- Tryptophan metabolism: 22, 42
- Starch and sucrose metabolism: 21, 36
- Benzoate degradation: 21, 55
- Nicotinate and nicotinamide metabolism: 21, 20
- Pantothenate and CoA biosynthesis: 20, 33
- Fructose and mannose metabolism: 19, 22
- Lysine biosynthesis: 19, 32
- Glycerophospholipid metabolism: 19, 26
- Histidine metabolism: 19, 35
- Aminobenzoate degradation: 17, 21
- Terpenoid backbone biosynthesis: 17, 24
- Ubiquinone and other terpenoid-quinone biosynthesis: 16, 16
- Peptidoglycan biosynthesis: 16, 22
- Vitamin B6 metabolism: 16, 10
- Thiamine metabolism: 15, 19
- Galactose metabolism: 14, 19
- Pentose and glucuronate interconversions: 14, 32
- Glutathione metabolism: 14, 14
- Sulfur metabolism: 14, 28
- Glycerolipid metabolism: 13, 23
- Biotin metabolism: 13, 15
- Riboflavin metabolism: 12, 12
- Lysine degradation: 11, 36
- beta-Alanine metabolism: 11, 20
- Selenocompound metabolism: 11, 13
- Xylene degradation: 10, 24
- alpha-Linolenic acid metabolism: 9, 18
- Inositol phosphate metabolism: 8, 7
- Biosynthesis of unsaturated fatty acids: 7, 17
- D-Glutamine and D-glutamate metabolism: 7, 26
- Chloroalkane and chloroalkene degradation: 7, 11
- Cyanoamino acid metabolism: 6, 14
- C5-Branched dibasic acid metabolism: 6, 11
- Steroid degradation: 6, 1
- Taurine and hypotaurine metabolism: 5, 15
- Geraniol degradation: 5, 4
- Tropane, piperidine and pyridine alkaloid biosynthesis: 5, 4
- Dioxin degradation: 5, 22
- Ascorbate and aldarate metabolism: 4, 16
- Glucosinolate biosynthesis: 4, 4
- Styrene degradation: 4, 6
- Streptomycin biosynthesis: 4, 5
- Arachidonic acid metabolism: 4, 4
- Lipoic acid metabolism: 4, 2
- Synthesis and degradation of ketone bodies: 3, 7
- Isoquinoline alkaloid biosynthesis: 3, 3
- Caprolactam degradation: 3, 11
- D-Arginine and D-ornithine metabolism: 3, 1
- D-Alanine metabolism: 3, 7
- Butirosin and neomycin biosynthesis: 3, 3
- Limonene and pinene degradation: 3, 8
- Phenylpropanoid biosynthesis: 3, 1
- Retinol metabolism: 3, 4
- Atrazine degradation: 2, 7
- Novobiocin biosynthesis: 2, 4
- Naphthalene degradation: 2, 2
- Sesquiterpenoid and triterpenoid biosynthesis: 2, 2
- Chlorocyclohexane and chlorobenzene degradation: 2, 2
- Biosynthesis of siderophore group nonribosomal peptides: 1, 2
- Benzoxazinoid biosynthesis: 1, 3
- Tetracycline biosynthesis: 1, 6
- Aflatoxin biosynthesis: 1, 6
- Zeatin biosynthesis: 1, 1
- N-Glycan biosynthesis: 1, 1
- Phosphonate and phosphinate metabolism: 1, 1
- Biosynthesis of ansamycins: 1, 1
- Ethylbenzene degradation: 1, 1
- Bisphenol degradation: 1, 1
- Nitrotoluene degradation: 1, 1
- Polycyclic aromatic hydrocarbon degradation: 1, 0
- Biosynthesis of type II polyketide products: 1, 1
- Toluene degradation: 1, 10
- Linoleic acid metabolism: 1, 1

Biomass reaction BIOMASS_REACTION: glycine + L-tyrosine zwitterion + L-aspartate(1-) + L-lysinium(1+) + L-threonine zwitterion + L-isoleucine zwitterion + L-leucine zwitterion + L-valine zwitterion + L-argininium(1+) + L-asparagine zwitterion + glutamate(1-) + L-glutamine zwitterion + L-proline + L-histidine zwitterion + L-alanine zwitterion + L-serine + L-cysteine zwitterion + L-methionine zwitterion + L-phenylalanine + L-tryptophan zwitterion + AMP + GMP(3-) + CMP + UMP(2-) + dAMP + dGMP(2-) + dCMP(2-) + dTMP + glycogen + ATP => ADP + phosphate + biomass